Cardiolipin Biosynthesis CL(i-12:0/a-25:0/a-25:0/i-19:0)[rac] (SMP0371755)

Organism: Homo sapiens
Category: Metabolite Pathway / Metabolic

Description
Cardiolipin (CL) is an important component of the inner mitochondrial membrane where it constitutes about 20% of the total lipid composition. It is essential for the optimal function of numerous enzymes that are involved in mitochondrial energy metabolism (Wikipedia). Cardiolipin biosynthesis occurs mainly in the mitochondria, but there also exists an alternative synthesis route for CDP-diacylglycerol that takes place in the endoplasmic reticulum. This second route may supplement this pathway. All membrane-localized enzymes are coloured dark green in the image. First, dihydroxyacetone phosphate (or glycerone phosphate) from glycolysis is used by the cytosolic enzyme glycerol-3-phosphate dehydrogenase [NAD(+)] to synthesize sn-glycerol 3-phosphate. Second, the mitochondrial outer membrane enzyme glycerol-3-phosphate acyltransferase esterifies an acyl-group to the sn-1 position of sn-glycerol 3-phosphate to form 1-acyl-sn-glycerol 3-phosphate (lysophosphatidic acid or LPA). Third, the enzyme 1-acyl-sn-glycerol-3-phosphate acyltransferase converts LPA into phosphatidic acid (PA or 1,2-diacyl-sn-glycerol 3-phosphate) by esterifying an acyl-group to the sn-2 position of the glycerol backbone. PA is then transferred to the inner mitochondrial membrane to continue cardiolipin synthesis. Fourth, magnesium-dependent phosphatidate cytidylyltransferase catalyzes the conversion of PA into CDP-diacylglycerol. Fifth, CDP-diacylglycerol--glycerol-3-phosphate 3-phosphatidyltransferase synthesizes phosphatidylglycerophosphate (PGP). Sixth, phosphatidylglycerophosphatase and protein-tyrosine phosphatase dephosphorylates PGP to form phosphatidylglycerol (PG). Last, cardiolipin synthase catalyzes the synthesis of cardiolipin by transferring a phosphatidyl group from a second CDP-diacylglycerol to PG. It requires a divalent metal cation cofactor.

Reactions among these elements
1. Dihydroxyacetone phosphate + NADH => Glycerol 3-phosphate + NAD; enzyme: Glycerol-3-phosphate dehydrogenase [NAD(+)], cytoplasmic (GPD1)
2. Isododecanoyl-CoA + Glycerol 3-phosphate => Coenzyme A + LysoPA(i-12:0/0:0); enzyme: Glycerol-3-phosphate acyltransferase (GPAM)
3. LysoPA(i-12:0/0:0) + Anteisopentacosanoyl-CoA => PA(i-12:0/a-25:0) + Coenzyme A; enzyme: 1-Acyl-sn-glycerol-3-phosphate acyltransferase epsilon (AGPAT5)
4. Cytidine triphosphate + PA(i-12:0/a-25:0) => Pyrophosphate + CDP-DG(i-12:0/a-25:0); enzyme: Phosphatidate cytidylyltransferase 2 (CDS2)
5. CDP-DG(i-12:0/a-25:0) + Glycerol 3-phosphate => PGP(i-12:0/a-25:0) + Cytidine monophosphate; enzyme: CDP-diacylglycerol--glycerol-3-phosphate 3-phosphatidyltransferase, mitochondrial (PGS1)

Proteins
Glycerol-3-phosphate dehydrogenase [NAD(+)], cytoplasmic (GPD1, P21695); 1-Acyl-sn-glycerol-3-phosphate acyltransferase epsilon (AGPAT5, Q9NUQ2); Phosphatidate cytidylyltransferase 2 (CDS2, O95674); CDP-diacylglycerol--glycerol-3-phosphate 3-phosphatidyltransferase, mitochondrial (PGS1, Q32NB8); Phosphatidylglycerophosphatase and protein-tyrosine phosphatase 1 (PTPMT1, Q8WUK0); Cardiolipin synthase (CRLS1, Q9UJA2); Glycerol-3-phosphate acyltransferase

Genes in the diagram
GPAM

Metabolites
Anteisopentacosanoyl-CoA; CDP-DG(a-25:0/i-19:0); CDP-DG(i-12:0/a-25:0); Coenzyme A; Cytidine monophosphate; Cytidine triphosphate; Dihydroxyacetone phosphate; Glycerol 3-phosphate; Hydrogen Ion; Isododecanoyl-CoA; LysoPA(i-12:0/0:0); NAD; NADH; PA(i-12:0/a-25:0); PG(16:0/16:0); PGP(i-12:0/a-25:0); Phosphate; Pyrophosphate; Water

References
PMID 16678169, PMID 21173190, PMID 22409430, PMID 18238778, PMID 24549054, PMID 7772607, PMID 14702039, PMID 17974005